Carbon metabolism - Treponema pallidum subsp. pallidum Chicago
KEGG pathway tph01200
Organism: Treponema pallidum subsp. pallidum Chicago (Prokaryotes > Bacteria > Spirochaetota > Treponema)
The steps and any description are KEGG's general ones. This genome's genes are matched to them by orthology.
Class: Pathway map

Carbon metabolism is the most basic aspect of life. This map presents an overall view of central carbon metabolism, where the number of carbons is shown for each compound denoted by a circle, excluding a cofactor (CoA, CoM, THF, or THMPT) that is replaced by an asterisk. The map contains carbon utilization pathways of glycolysis (map00010), pentose phosphate pathway (map00030), and citrate cycle (map00020), and six known carbon fixation pathways (map00710 and map00720) as well as some pathways of methane metabolism (map00680). The six carbon fixation pathways are: (1) reductive pentose phosphate cycle (Calvin cycle) in plants and cyanobacteria that perform oxygenic photosynthesis, (2) reductive citrate cycle in photosynthetic green sulfur bacteria and some chemolithoautotrophs, (3) 3-hydroxypropionate bi-cycle in photosynthetic green nonsulfur bacteria, two variants of 4-hydroxybutyrate pathways in Crenarchaeota called (4) hydroxypropionate-hydroxybutyrate cycle and (5) dicarboxylate-hydroxybutyrate cycle, and (6) reductive acetyl-CoA pathway in methanogenic bacteria.

## Phosphate acetyltransferase-acetate kinase pathway, acetyl-CoA => acetate (module M00579, complete in this genome)
1. Acetyl-CoA <=> Acetyl phosphate. Acetyl-CoA + Orthophosphate <=> CoA + Acetyl phosphate (R00230, EC 2.3.1.8). Catalysed by phosphate acetyltransferase: pta (TPChic_0094).
2. Acetyl phosphate <=> Acetate. ATP + Acetate <=> ADP + Acetyl phosphate (R00315, EC 2.7.2.1). Catalysed by acetate kinase: ackA (TPChic_0476).

## Pentose phosphate pathway (Pentose phosphate cycle) (module M00004, partly present)
1. beta-D-Glucose 6-phosphate => D-Glucono-1,5-lactone 6-phosphate. beta-D-Glucose 6-phosphate + NADP+ <=> D-Glucono-1,5-lactone 6-phosphate + NADPH + H+ (R02736, EC 1.1.1.363, 1.1.1.49). Catalysed by glucose-6-phosphate 1-dehydrogenase: zwf (TPChic_0478). Alternatively: beta-D-Glucose 6-phosphate + NAD+ <=> D-Glucono-1,5-lactone 6-phosphate + NADH + H+ (R10907, EC 1.1.1.363). Catalysed by glucose-6-phosphate 1-dehydrogenase: zwf.
2. D-Glucono-1,5-lactone 6-phosphate => 6-Phospho-D-gluconate. Reaction R02035. No gene is listed for this step.
3. 6-Phospho-D-gluconate => D-Ribulose 5-phosphate. 6-Phospho-D-gluconate + NADP+ <=> D-Ribulose 5-phosphate + CO2 + NADPH + H+ (R01528, EC 1.1.1.44). Catalysed by 6-phosphogluconate dehydrogenase: gnd (TPChic_0331). Alternatively: 6-Phospho-D-gluconate + NAD+ <=> D-Ribulose 5-phosphate + CO2 + NADH + H+ (R10221, EC 1.1.1.343). Catalysed by 6-phosphogluconate dehydrogenase: gnd.
4. D-Ribulose 5-phosphate <=> D-Xylulose 5-phosphate (R01529, EC 5.1.3.1). Catalysed by ribulose-phosphate 3-epimerase: rpe (TPChic_0945).
5. From the product of step 3: D-Ribulose 5-phosphate <=> D-Ribose 5-phosphate. D-Ribose 5-phosphate <=> D-Ribulose 5-phosphate (R01056, EC 5.3.1.6). Catalysed by ribose 5-phosphate isomerase A: rpiA (TPChic_0616).
6. D-Ribose 5-phosphate + D-Xylulose 5-phosphate <=> Sedoheptulose 7-phosphate + D-Glyceraldehyde 3-phosphate. Sedoheptulose 7-phosphate + D-Glyceraldehyde 3-phosphate <=> D-Ribose 5-phosphate + D-Xylulose 5-phosphate (R01641, EC 2.2.1.1). Catalysed by transketolase: tkt (TPChic_0560).
7. Sedoheptulose 7-phosphate + D-Glyceraldehyde 3-phosphate <=> D-Erythrose 4-phosphate + D-Fructose 6-phosphate. Reaction R08575. No gene is listed for this step.
8. D-Erythrose 4-phosphate + D-Xylulose 5-phosphate <=> D-Fructose 6-phosphate + D-Glyceraldehyde 3-phosphate. D-Fructose 6-phosphate + D-Glyceraldehyde 3-phosphate <=> D-Erythrose 4-phosphate + D-Xylulose 5-phosphate (R01067, EC 2.2.1.1). Catalysed by transketolase: tkt.
9. D-Fructose 6-phosphate <=> alpha-D-Glucose 6-phosphate. alpha-D-Glucose 6-phosphate <=> D-Fructose 6-phosphate (R13199, EC 5.3.1.9). Catalysed by glucose-6-phosphate isomerase: pgi (TPChic_0475).
10. alpha-D-Glucose 6-phosphate <=> beta-D-Glucose 6-phosphate (R02739, EC 5.3.1.9). Catalysed by glucose-6-phosphate isomerase: pgi.

## Glycolysis (Embden-Meyerhof pathway), glucose => pyruvate (module M00001, partly present)
1. alpha-D-Glucose => alpha-D-Glucose 6-phosphate. ATP + alpha-D-Glucose <=> ADP + alpha-D-Glucose 6-phosphate (R01786, EC 2.7.1.1). Catalysed by hexokinase: TPChic_0505.
2. alpha-D-Glucose 6-phosphate <=> D-Fructose 6-phosphate. Reaction R13199 (pgi), as in step 9 of module M00004.
3. D-Fructose 6-phosphate => D-Fructose 1,6-bisphosphate. ATP + D-Fructose 6-phosphate <=> ADP + D-Fructose 1,6-bisphosphate (R00756, EC 2.7.1.11). Catalysed by 6-phosphofructokinase 1: TPChic_0108.
4. D-Fructose 1,6-bisphosphate <=> Glycerone phosphate + D-Glyceraldehyde 3-phosphate (R01068, EC 4.1.2.13). Catalysed by fructose-bisphosphate aldolase, class II: fba (TPChic_0662).
5. Glycerone phosphate <=> D-Glyceraldehyde 3-phosphate. D-Glyceraldehyde 3-phosphate <=> Glycerone phosphate (R01015, EC 5.3.1.1). Catalysed by triosephosphate isomerase (TIM): tpiA (TPChic_0537).
6. D-Glyceraldehyde 3-phosphate <=> 3-Phospho-D-glyceroyl phosphate. D-Glyceraldehyde 3-phosphate + Orthophosphate + NAD+ <=> 3-Phospho-D-glyceroyl phosphate + NADH + H+ (R01061, EC 1.2.1.12). Catalysed by glyceraldehyde 3-phosphate dehydrogenase (phosphorylating): gap (TPChic_0844).
7. 3-Phospho-D-glyceroyl phosphate <=> 3-Phospho-D-glycerate. ATP + 3-Phospho-D-glycerate <=> ADP + 3-Phospho-D-glyceroyl phosphate (R01512, EC 2.7.2.3). Catalysed by phosphoglycerate kinase: pgk (TPChic_0538).
8. 3-Phospho-D-glycerate <=> 2-Phospho-D-glycerate. 2-Phospho-D-glycerate <=> 3-Phospho-D-glycerate (R01518, EC 5.4.2.11). Catalysed by 2,3-bisphosphoglycerate-dependent phosphoglycerate mutase: TPChic_0168.
9. 2-Phospho-D-glycerate <=> Phosphoenolpyruvate. 2-Phospho-D-glycerate <=> Phosphoenolpyruvate + H2O (R00658, EC 4.2.1.11). Catalysed by enolase 1/2/3: eno (TPChic_0817).
10. Phosphoenolpyruvate => Pyruvate. Reaction R00200. No gene is listed for this step.

## Further reactions
Acetyl-CoA <=> Pyruvate. 2 Reduced ferredoxin + Acetyl-CoA + CO2 + 2 H+ <=> 2 Oxidized ferredoxin + Pyruvate + CoA (R01196, EC 1.2.7.1). Catalysed by pyruvate-ferredoxin/flavodoxin oxidoreductase: nifJ (TPChic_0939).
D-Erythrose 4-phosphate + Glycerone phosphate => Sedoheptulose 1,7-bisphosphate. Sedoheptulose 1,7-bisphosphate <=> Glycerone phosphate + D-Erythrose 4-phosphate (R01829, EC 4.1.2.13). Catalysed by fructose-bisphosphate aldolase, class II: fba.
Acetyl-CoA <=> Pyruvate. Pyruvate + CoA + Oxidized flavodoxin <=> Acetyl-CoA + CO2 + Reduced flavodoxin (R10866, EC 1.2.8.1). Catalysed by pyruvate-ferredoxin/flavodoxin oxidoreductase: nifJ.
Pyruvate => Phosphoenolpyruvate. ATP + Pyruvate + Orthophosphate <=> AMP + Phosphoenolpyruvate + Diphosphate (R00206, EC 2.7.9.1). Catalysed by pyruvate, orthophosphate dikinase: TPChic_0746.
10-Formyltetrahydrofolate => 5,10-Methenyltetrahydrofolate. 5,10-Methenyltetrahydrofolate + H2O <=> 10-Formyltetrahydrofolate + H+ (R01655, EC 3.5.4.9). Catalysed by methylenetetrahydrofolate dehydrogenase (NADP+) / methenyltetrahydrofolate cyclohydrolase: TPChic_0732.
5,10-Methenyltetrahydrofolate => 5,10-Methylenetetrahydrofolate. 5,10-Methylenetetrahydrofolate + NADP+ <=> 5,10-Methenyltetrahydrofolate + NADPH (R01220, EC 1.5.1.5). Catalysed by methylenetetrahydrofolate dehydrogenase (NADP+) / methenyltetrahydrofolate cyclohydrolase: TPChic_0732.
2-Dehydro-3-deoxy-6-phospho-D-gluconate <=> D-Glyceraldehyde 3-phosphate + Pyruvate (R05605, EC 4.1.2.14). Catalysed by 2-dehydro-3-deoxyphosphogluconate aldolase / (4S)-4-hydroxy-2-oxoglutarate aldolase: TPChic_0568.
D-Ribose 5-phosphate <=> 5-Phospho-alpha-D-ribose 1-diphosphate. ATP + D-Ribose 5-phosphate <=> AMP + 5-Phospho-alpha-D-ribose 1-diphosphate (R01049, EC 2.7.6.1). Catalysed by ribose-phosphate pyrophosphokinase: TPChic_0294.
alpha-D-Glucose 6-phosphate <=> beta-D-Fructose 6-phosphate (R02740, EC 5.3.1.9). Catalysed by glucose-6-phosphate isomerase: pgi.

## Modules complete in this genome
PRPP biosynthesis, ribose-5P => PRPP (M00005)
Phosphate acetyltransferase-acetate kinase pathway, acetyl-CoA => acetate (M00579)
Pyruvate oxidation, pyruvate => acetyl-CoA (M00307)
